Biosynthesis of cofactors - Mesoterricola silvestris
KEGG pathway msil01240
Organism: Mesoterricola silvestris (Prokaryotes > Bacteria > Acidobacteriota > Mesoterricola)
Derived from the reference map by orthology, which does not show that the pathway is active here.
Only part of this genome's gene assignments is listed here.
Class: Pathway map

## Pimeloyl-ACP biosynthesis, BioC-BioH pathway, malonyl-ACP => pimeloyl-ACP (module M00572, complete in this genome)
(1) Malonyl-[acyl-carrier protein] => Malonyl-[acp] methyl ester. S-Adenosyl-L-methionine + Malonyl-[acyl-carrier protein] <=> S-Adenosyl-L-homocysteine + Malonyl-[acp] methyl ester (R09543, EC 2.1.1.197). Catalysed by malonyl-CoA O-methyltransferase: METEAL_08740.
(2) Malonyl-[acp] methyl ester => 3-Ketoglutaryl-[acp] methyl ester. Malonyl-[acp] methyl ester + Malonyl-[acyl-carrier protein] <=> 3-Ketoglutaryl-[acp] methyl ester + CO2 + Acyl-carrier protein (R10115, EC 2.3.1.179). Catalysed by 3-oxoacyl-[acyl-carrier-protein] synthase II: fabF_1 (METEAL_06150), fabF_2 (METEAL_06170), METEAL_06180, fabF-2 (METEAL_30050).
(3) 3-Ketoglutaryl-[acp] methyl ester => 3-Hydroxyglutaryl-[acp] methyl ester. 3-Ketoglutaryl-[acp] methyl ester + NADPH + H+ <=> 3-Hydroxyglutaryl-[acp] methyl ester + NADP+ (R10116, EC 1.1.1.100). Catalysed by 3-oxoacyl-[acyl-carrier protein] reductase: METEAL_03250, fabG_1 (METEAL_05050), METEAL_06190, METEAL_08680, fabG_2 (METEAL_30980).
(4) 3-Hydroxyglutaryl-[acp] methyl ester => Enoylglutaryl-[acp] methyl ester. 3-Hydroxyglutaryl-[acp] methyl ester <=> Enoylglutaryl-[acp] methyl ester + H2O (R10117, EC 4.2.1.59). Catalysed by 3-hydroxyacyl-[acyl-carrier-protein] dehydratase: fabZ (METEAL_22350).
(5) Enoylglutaryl-[acp] methyl ester => Glutaryl-[acp] methyl ester. Enoylglutaryl-[acp] methyl ester + NADPH + H+ <=> Glutaryl-[acp] methyl ester + NADP+ (R10118, EC 1.3.1.10). Catalysed by enoyl-[acyl-carrier protein] reductase I: METEAL_39850.
(6) Glutaryl-[acp] methyl ester => 3-Ketopimeloyl-[acp] methyl ester. Glutaryl-[acp] methyl ester + Malonyl-[acyl-carrier protein] <=> 3-Ketopimeloyl-[acp] methyl ester + CO2 + Acyl-carrier protein (R10119, EC 2.3.1.179). Catalysed by 3-oxoacyl-[acyl-carrier-protein] synthase II: fabF_1, fabF_2, METEAL_06180, fabF-2.
(7) 3-Ketopimeloyl-[acp] methyl ester => 3-Hydroxypimeloyl-[acp] methyl ester. 3-Ketopimeloyl-[acp] methyl ester + NADPH + H+ <=> 3-Hydroxypimeloyl-[acp] methyl ester + NADP+ (R10120, EC 1.1.1.100). Catalysed by 3-oxoacyl-[acyl-carrier protein] reductase: METEAL_03250, fabG_1, METEAL_06190, METEAL_08680, fabG_2.
(8) 3-Hydroxypimeloyl-[acp] methyl ester => Enoylpimeloyl-[acp] methyl ester. 3-Hydroxypimeloyl-[acp] methyl ester <=> Enoylpimeloyl-[acp] methyl ester + H2O (R10121, EC 4.2.1.59). Catalysed by 3-hydroxyacyl-[acyl-carrier-protein] dehydratase: fabZ.
(9) Enoylpimeloyl-[acp] methyl ester => Pimeloyl-[acyl-carrier protein] methyl ester. Enoylpimeloyl-[acp] methyl ester + NADPH + H+ <=> Pimeloyl-[acyl-carrier protein] methyl ester + NADP+ (R10122, EC 1.3.1.10). Catalysed by enoyl-[acyl-carrier protein] reductase I: METEAL_39850.
(10) Pimeloyl-[acyl-carrier protein] methyl ester => Pimeloyl-[acyl-carrier protein]. Pimeloyl-[acyl-carrier protein] methyl ester + H2O <=> Pimeloyl-[acyl-carrier protein] + Methanol (R09725, EC 3.1.1.85). Catalysed by pimeloyl-[acyl-carrier protein] methyl ester esterase: METEAL_08730.

## Pyrimidine ribonucleotide biosynthesis, UMP => UDP/UTP,CDP/CTP (module M00052, complete in this genome)
(1) UMP <=> UDP. ATP + UMP <=> ADP + UDP (R00158, EC 2.7.4.22). Catalysed by uridylate kinase: pyrH (METEAL_41690).
(2) UDP <=> UTP. ATP + UDP <=> ADP + UTP (R00156, EC 2.7.4.6). Catalysed by nucleoside-diphosphate kinase: ndk (METEAL_09330).
(3) UTP => CTP. ATP + UTP + Ammonia <=> ADP + Orthophosphate + CTP (R00571, EC 6.3.4.2). Catalysed by CTP synthase: pyrG (METEAL_07850). Alternatively: ATP + UTP + L-Glutamine + H2O <=> ADP + Orthophosphate + CTP + L-Glutamate (R00573, EC 6.3.4.2). Catalysed by CTP synthase: pyrG.
(4) CTP <=> CDP. ATP + CDP <=> ADP + CTP (R00570, EC 2.7.4.6). Catalysed by nucleoside-diphosphate kinase: ndk.

## Pantothenate biosynthesis, valine/L-aspartate => pantothenate (module M00119, complete in this genome)
(1) L-Valine <=> 3-Methyl-2-oxobutanoic acid. L-Valine + 2-Oxoglutarate <=> 3-Methyl-2-oxobutanoic acid + L-Glutamate (R01214, EC 2.6.1.42). Catalysed by branched-chain amino acid aminotransferase: ilvE (METEAL_01400).
(2) 3-Methyl-2-oxobutanoic acid => 2-Dehydropantoate. 5,10-Methylenetetrahydrofolate + 3-Methyl-2-oxobutanoic acid + H2O <=> Tetrahydrofolate + 2-Dehydropantoate (R01226, EC 2.1.2.11). Catalysed by 3-methyl-2-oxobutanoate hydroxymethyltransferase: panB2 (METEAL_40080).
(3) 2-Dehydropantoate => (R)-Pantoate. (R)-Pantoate + NADP+ <=> 2-Dehydropantoate + NADPH + H+ (R02472, EC 1.1.1.169). Catalysed by 2-dehydropantoate 2-reductase: METEAL_33100.
(4) New starting compound: L-Aspartate => beta-Alanine. L-Aspartate <=> beta-Alanine + CO2 (R00489, EC 4.1.1.11). Catalysed by aspartate 1-decarboxylase: panD (METEAL_40060).
(5) (R)-Pantoate + beta-Alanine => Pantothenate. ATP + (R)-Pantoate + beta-Alanine <=> AMP + Diphosphate + Pantothenate (R02473, EC 6.3.2.1). Catalysed by pantoate--beta-alanine ligase: panC1 (METEAL_40070).

## Biotin biosynthesis, pimeloyl-ACP/CoA => biotin (module M00123, complete in this genome)
(1) Pimeloyl-[acyl-carrier protein] => 8-Amino-7-oxononanoate. Pimeloyl-[acyl-carrier protein] + L-Alanine <=> 8-Amino-7-oxononanoate + Acyl-carrier protein + CO2 (R10124, EC 2.3.1.47). Catalysed by 8-amino-7-oxononanoate synthase: bioF (METEAL_08720), glyA1 (METEAL_24800).
(2) New starting compound: Pimeloyl-CoA => 8-Amino-7-oxononanoate. Pimeloyl-CoA + L-Alanine <=> 8-Amino-7-oxononanoate + CoA + CO2 (R03210, EC 2.3.1.47). Catalysed by 8-amino-7-oxononanoate synthase: bioF, glyA1.
(3) 8-Amino-7-oxononanoate => 7,8-Diaminononanoate. S-Adenosyl-L-methionine + 8-Amino-7-oxononanoate <=> S-Adenosyl-4-methylthio-2-oxobutanoate + 7,8-Diaminononanoate (R03231, EC 2.6.1.62). Catalysed by adenosylmethionine---8-amino-7-oxononanoate aminotransferase: METEAL_08760.
(4) 7,8-Diaminononanoate => Dethiobiotin. ATP + 7,8-Diaminononanoate + CO2 <=> ADP + Orthophosphate + Dethiobiotin (R03182, EC 6.3.3.3). Catalysed by dethiobiotin synthetase: METEAL_08750.
(5) Dethiobiotin => Biotin. Dethiobiotin + Sulfur donor + 2 S-Adenosyl-L-methionine + 2 e- + 2 H+ <=> Biotin + 2 L-Methionine + 2 5'-Deoxyadenosine (R01078, EC 2.8.1.6). Catalysed by biotin synthase: bioB (METEAL_08710), METEAL_23260, METEAL_27070.

## Molybdenum cofactor biosynthesis, GTP => molybdenum cofactor (module M00880, complete in this genome)
(1) GTP => (8S)-3',8-Cyclo-7,8-dihydroguanosine 5'-triphosphate. GTP + S-Adenosyl-L-methionine + Reduced acceptor <=> (8S)-3',8-Cyclo-7,8-dihydroguanosine 5'-triphosphate + 5'-Deoxyadenosine + L-Methionine + Acceptor (R09394, EC 4.1.99.22). Catalysed by GTP 3',8-cyclase: moaA (METEAL_00640).
(2) (8S)-3',8-Cyclo-7,8-dihydroguanosine 5'-triphosphate => Precursor Z. (8S)-3',8-Cyclo-7,8-dihydroguanosine 5'-triphosphate + H2O <=> Precursor Z + Diphosphate (R11372, EC 4.6.1.17). Catalysed by cyclic pyranopterin monophosphate synthase: moaC (METEAL_01760).
(3) Precursor Z => Molybdopterin. Precursor Z + 2 Thiocarboxy-[sulfur-carrier protein] <=> Molybdopterin + 2 Sulfur-carrier protein (R09395, EC 2.8.1.12). Catalysed by molybdopterin synthase catalytic subunit: METEAL_26970.
(4) Molybdopterin => Adenylated molybdopterin. ATP + Molybdopterin <=> Diphosphate + Adenylated molybdopterin (R09726, EC 2.7.7.75). Catalysed by molybdopterin adenylyltransferase: mogA (METEAL_12450).
(5) Adenylated molybdopterin => Molybdoenzyme molybdenum cofactor. Adenylated molybdopterin + Molybdate <=> Molybdoenzyme molybdenum cofactor + AMP + H2O (R09735, EC 2.10.1.1). Catalysed by molybdopterin molybdotransferase: moeA (METEAL_01160), METEAL_13140.

## Adenine ribonucleotide biosynthesis, IMP => ADP,ATP (module M00049, complete in this genome)
(1) IMP => N6-(1,2-Dicarboxyethyl)-AMP. GTP + IMP + L-Aspartate <=> GDP + Orthophosphate + N6-(1,2-Dicarboxyethyl)-AMP (R01135, EC 6.3.4.4). Catalysed by adenylosuccinate synthase: purA (METEAL_03050).
(2) N6-(1,2-Dicarboxyethyl)-AMP => AMP. N6-(1,2-Dicarboxyethyl)-AMP <=> Fumarate + AMP (R01083, EC 4.3.2.2). Catalysed by adenylosuccinate lyase: METEAL_00100.
(3) AMP => ADP. ATP + AMP <=> 2 ADP (R00127, EC 2.7.4.3). Catalysed by adenylate kinase: adk_1 (METEAL_02970), adk_2 (METEAL_29720).
(4) ADP => ATP. ATP + NDP <=> ADP + Nucleoside triphosphate (R00331, EC 2.7.4.6). Catalysed by nucleoside-diphosphate kinase: ndk.

## C1-unit interconversion, prokaryotes (module M00140, complete in this genome)
(1) Tetrahydrofolate => 5,10-Methylenetetrahydrofolate. 5,10-Methylenetetrahydrofolate + Glycine + H2O <=> Tetrahydrofolate + L-Serine (R00945, EC 2.1.2.1). Catalysed by glycine hydroxymethyltransferase: METEAL_00090.
(2) 5,10-Methylenetetrahydrofolate <=> 5,10-Methenyltetrahydrofolate. 5,10-Methylenetetrahydrofolate + NADP+ <=> 5,10-Methenyltetrahydrofolate + NADPH (R01220, EC 1.5.1.5). Catalysed by methylenetetrahydrofolate dehydrogenase (NADP+) / methenyltetrahydrofolate cyclohydrolase: folD_1 (METEAL_00740), folD_2 (METEAL_39200).
(3) 5,10-Methenyltetrahydrofolate <=> 10-Formyltetrahydrofolate. 5,10-Methenyltetrahydrofolate + H2O <=> 10-Formyltetrahydrofolate + H+ (R01655, EC 3.5.4.9). Catalysed by methylenetetrahydrofolate dehydrogenase (NADP+) / methenyltetrahydrofolate cyclohydrolase: folD_1, folD_2.
(4) 10-Formyltetrahydrofolate => Tetrahydrofolate. Tetrahydrofolate + Formate + ATP <=> ADP + Orthophosphate + 10-Formyltetrahydrofolate (R00943, EC 6.3.4.3). Catalysed by formate--tetrahydrofolate ligase: fhs (METEAL_29890).

## Lipoic acid biosynthesis, plants and bacteria, octanoyl-ACP => dihydrolipoyl-E2/H (module M00881, complete in this genome)
(1) Octanoyl-[acp] => [Lipoyl-carrier protein E2]-N6-octanoyl-L-lysine. Octanoyl-[acp] + Lipoyl-carrier protein E2 <=> [Lipoyl-carrier protein E2]-N6-octanoyl-L-lysine + Acyl-carrier protein (R12427, EC 2.3.1.181). Catalysed by lipoyl(octanoyl) transferase: METEAL_16630.
(2) [Lipoyl-carrier protein E2]-N6-octanoyl-L-lysine => Enzyme N6-(dihydrolipoyl)lysine. [Lipoyl-carrier protein E2]-N6-octanoyl-L-lysine + [Fe-S] cluster scaffold protein carrying a [4Fe-4S]2+ cluster + 2 S-Adenosyl-L-methionine + 2 Reduced [2Fe-2S] ferredoxin + 8 H+ <=> Enzyme N6-(dihydrolipoyl)lysine + [Fe-S] cluster scaffold protein + 2 Hydrogen sulfide + 4 Fe2+ + 2 L-Methionine + 2 5'-Deoxyadenosine + 2 Oxidized [2Fe-2S] ferredoxin (R12423, EC 2.8.1.8). Catalysed by lipoyl synthase: lipA2 (METEAL_00430), lipA (METEAL_29630).
(3) From the substrate of step 1: Octanoyl-[acp] => [Glycine cleavage system H]-N6-octanoyl-L-lysine. Octanoyl-[acp] + Glycine cleavage system H <=> [Glycine cleavage system H]-N6-octanoyl-L-lysine + Acyl-carrier protein (R12428, EC 2.3.1.181). Catalysed by lipoyl(octanoyl) transferase: METEAL_16630.
(4) [Glycine cleavage system H]-N6-octanoyl-L-lysine => Dihydrolipoylprotein. [Glycine cleavage system H]-N6-octanoyl-L-lysine + [Fe-S] cluster scaffold protein carrying a [4Fe-4S]2+ cluster + 2 S-Adenosyl-L-methionine + 2 Reduced [2Fe-2S] ferredoxin + 8 H+ <=> Dihydrolipoylprotein + [Fe-S] cluster scaffold protein + 2 Hydrogen sulfide + 4 Fe2+ + 2 L-Methionine + 2 5'-Deoxyadenosine + 2 Oxidized [2Fe-2S] ferredoxin (R12424, EC 2.8.1.8). Catalysed by lipoyl synthase: lipA2, lipA.

## Heme biosynthesis, plants and bacteria, glutamate => heme (module M00121, partly present)
(1) L-Glutamate => L-Glutamyl-tRNA(Glu). tRNA(Glu) + L-Glutamate + ATP <=> L-Glutamyl-tRNA(Glu) + Diphosphate + AMP (R05578, EC 6.1.1.17). Catalysed by glutamyl-tRNA synthetase: gltX (METEAL_39740).
(2) L-Glutamyl-tRNA(Glu) => (S)-4-Amino-5-oxopentanoate. L-Glutamyl-tRNA(Glu) + NADPH + H+ <=> (S)-4-Amino-5-oxopentanoate + tRNA(Glu) + NADP+ (R04109, EC 1.2.1.70). Catalysed by glutamyl-tRNA reductase: METEAL_31720.
(3) (S)-4-Amino-5-oxopentanoate => 5-Aminolevulinate. 5-Aminolevulinate <=> (S)-4-Amino-5-oxopentanoate (R02272, EC 5.4.3.8). Catalysed by glutamate-1-semialdehyde 2,1-aminomutase: hemL (METEAL_31680).
(4) 5-Aminolevulinate => Porphobilinogen. 2 5-Aminolevulinate <=> Porphobilinogen + 2 H2O (R00036, EC 4.2.1.24). Catalysed by porphobilinogen synthase: hemB (METEAL_31690).
(5) Porphobilinogen => Hydroxymethylbilane. 4 Porphobilinogen + H2O <=> Hydroxymethylbilane + 4 Ammonia (R00084, EC 2.5.1.61). Catalysed by hydroxymethylbilane synthase: hemC (METEAL_31710).
(6) Hydroxymethylbilane => Uroporphyrinogen III. Reaction R03165.
(7) Uroporphyrinogen III => Coproporphyrinogen III. Uroporphyrinogen III <=> Coproporphyrinogen III + 4 CO2 (R03197, EC 4.1.1.37). Catalysed by uroporphyrinogen decarboxylase: hemE (METEAL_31670).
(8) Coproporphyrinogen III => Protoporphyrinogen IX. Coproporphyrinogen III + 2 S-Adenosyl-L-methionine <=> Protoporphyrinogen IX + 2 CO2 + 2 L-Methionine + 2 5'-Deoxyadenosine (R06895, EC 1.3.98.3). Catalysed by oxygen-independent coproporphyrinogen III oxidase: hemN_1 (METEAL_31660).
(9) Protoporphyrinogen IX => Protoporphyrin. Protoporphyrinogen IX + 3 Oxygen <=> Protoporphyrin + 3 Hydrogen peroxide (R03222, EC 1.3.3.4). Catalysed by protoporphyrinogen/coproporphyrinogen III oxidase: METEAL_31640.
(10) Protoporphyrin => Heme. Protoporphyrin + Fe2+ <=> Heme + 2 H+ (R00310, EC 4.98.1.1). Catalysed by protoporphyrin/coproporphyrin ferrochelatase: hemH (METEAL_31650).

## Riboflavin biosynthesis, plants and bacteria, GTP => riboflavin/FMN/FAD (module M00125, partly present)
(1) GTP => 2,5-Diamino-6-(5-phospho-D-ribosylamino)pyrimidin-4(3H)-one. GTP + 4 H2O <=> Formate + 2,5-Diamino-6-(5-phospho-D-ribosylamino)pyrimidin-4(3H)-one + 2 Orthophosphate (R00425, EC 3.5.4.25). Catalysed by GTP cyclohydrolase II: METEAL_21320, METEAL_29510; 3,4-dihydroxy 2-butanone 4-phosphate synthase / GTP cyclohydrolase II: ribA_1 (METEAL_09760), ribA_2 (METEAL_35910).
(2) 2,5-Diamino-6-(5-phospho-D-ribosylamino)pyrimidin-4(3H)-one => 5-Amino-6-(5'-phosphoribosylamino)uracil. 2,5-Diamino-6-(5-phospho-D-ribosylamino)pyrimidin-4(3H)-one + H2O <=> 5-Amino-6-(5'-phosphoribosylamino)uracil + Ammonia (R03459, EC 3.5.4.26). Catalysed by diaminohydroxyphosphoribosylaminopyrimidine deaminase / 5-amino-6-(5-phosphoribosylamino)uracil reductase: METEAL_09780, METEAL_42070.
(3) 5-Amino-6-(5'-phosphoribosylamino)uracil => 5-Amino-6-(5'-phospho-D-ribitylamino)uracil. 5-Amino-6-(5'-phospho-D-ribitylamino)uracil + NADP+ <=> 5-Amino-6-(5'-phosphoribosylamino)uracil + NADPH + H+ (R03458, EC 1.1.1.193). Catalysed by diaminohydroxyphosphoribosylaminopyrimidine deaminase / 5-amino-6-(5-phosphoribosylamino)uracil reductase: METEAL_09780, METEAL_42070.
(4) 5-Amino-6-(5'-phospho-D-ribitylamino)uracil => 5-Amino-6-(1-D-ribitylamino)uracil. Reaction R07280.
(5) New starting compound: D-Ribulose 5-phosphate => L-3,4-Dihydroxybutan-2-one 4-phosphate. D-Ribulose 5-phosphate <=> L-3,4-Dihydroxybutan-2-one 4-phosphate + Formate (R07281, EC 4.1.99.12). Catalysed by 3,4-dihydroxy 2-butanone 4-phosphate synthase: ribB (METEAL_18700); 3,4-dihydroxy 2-butanone 4-phosphate synthase / GTP cyclohydrolase II: ribA_1, ribA_2.
(6) 5-Amino-6-(1-D-ribitylamino)uracil + L-3,4-Dihydroxybutan-2-one 4-phosphate => 6,7-Dimethyl-8-(D-ribityl)lumazine. 5-Amino-6-(1-D-ribitylamino)uracil + L-3,4-Dihydroxybutan-2-one 4-phosphate <=> 6,7-Dimethyl-8-(D-ribityl)lumazine + 2 H2O + Orthophosphate (R04457, EC 2.5.1.78). Catalysed by 6,7-dimethyl-8-ribityllumazine synthase: ribH (METEAL_08050).
(7) 6,7-Dimethyl-8-(D-ribityl)lumazine => Riboflavin. 2 6,7-Dimethyl-8-(D-ribityl)lumazine <=> Riboflavin + 5-Amino-6-(1-D-ribitylamino)uracil (R00066, EC 2.5.1.9). Catalysed by riboflavin synthase: ribE (METEAL_35850).
(8) Riboflavin => FMN. ATP + Riboflavin <=> ADP + FMN (R00549, EC 2.7.1.26). Catalysed by riboflavin kinase / FMN adenylyltransferase: ribF (METEAL_40440).
(9) FMN => FAD. ATP + FMN <=> Diphosphate + FAD (R00161, EC 2.7.7.2). Catalysed by riboflavin kinase / FMN adenylyltransferase: ribF.

## Thiamine biosynthesis, prokaryotes, AIR (+ DXP/tyrosine) => TMP/TPP (module M00127, partly present)
(1) Sulfur-carrier protein => Adenylyl-[sulfur-carrier protein]. Sulfur-carrier protein + ATP <=> Adenylyl-[sulfur-carrier protein] + Diphosphate (R07459, EC 2.7.7.73). Catalysed by sulfur carrier protein ThiS adenylyltransferase: thiF (METEAL_38080).
(2) Adenylyl-[sulfur-carrier protein] => Thiocarboxy-[sulfur-carrier protein]. Reaction R07461.
(3) New starting compound: L-Tyrosine => Iminoglycine. L-Tyrosine + S-Adenosyl-L-methionine + Reduced acceptor <=> Iminoglycine + 4-Cresol + 5'-Deoxyadenosine + L-Methionine + Acceptor (R10246, EC 4.1.99.19). Catalysed by 2-iminoacetate synthase: METEAL_24070.
(4) 1-Deoxy-D-xylulose 5-phosphate + Iminoglycine + Thiocarboxy-[sulfur-carrier protein] => 2-[(2R,5Z)-2-Carboxy-4-methylthiazol-5(2H)-ylidene]ethyl phosphate. 1-Deoxy-D-xylulose 5-phosphate + Iminoglycine + Thiocarboxy-[sulfur-carrier protein] <=> 2-[(2R,5Z)-2-Carboxy-4-methylthiazol-5(2H)-ylidene]ethyl phosphate + Sulfur-carrier protein + 2 H2O (R10247, EC 2.8.1.10). Catalysed by thiazole synthase: thiG (METEAL_00420).
(5) 2-[(2R,5Z)-2-Carboxy-4-methylthiazol-5(2H)-ylidene]ethyl phosphate => 2-(2-Carboxy-4-methylthiazol-5-yl)ethyl phosphate. Reaction R09977.
(6) New starting compound: Aminoimidazole ribotide => 4-Amino-2-methyl-5-(phosphooxymethyl)pyrimidine. Aminoimidazole ribotide + S-Adenosyl-L-methionine <=> 4-Amino-2-methyl-5-(phosphooxymethyl)pyrimidine + 5'-Deoxyadenosine + L-Methionine + Formate + CO (R03472, EC 4.1.99.17). Catalysed by phosphomethylpyrimidine synthase: thiC (METEAL_06610).
(7) 4-Amino-2-methyl-5-(phosphooxymethyl)pyrimidine => 4-Amino-5-hydroxymethyl-2-methylpyrimidine diphosphate. ATP + 4-Amino-2-methyl-5-(phosphooxymethyl)pyrimidine <=> ADP + 4-Amino-5-hydroxymethyl-2-methylpyrimidine diphosphate (R04509, EC 2.7.4.7). Catalysed by hydroxymethylpyrimidine/phosphomethylpyrimidine kinase: thiD (METEAL_13200).
(8) 4-Amino-5-hydroxymethyl-2-methylpyrimidine diphosphate + 2-(2-Carboxy-4-methylthiazol-5-yl)ethyl phosphate => Thiamin monophosphate. 4-Amino-5-hydroxymethyl-2-methylpyrimidine diphosphate + 2-(2-Carboxy-4-methylthiazol-5-yl)ethyl phosphate <=> Thiamin monophosphate + Diphosphate + CO2 (R10712, EC 2.5.1.3). Catalysed by thiamine-phosphate pyrophosphorylase: thiE-2 (METEAL_19550), METEAL_25710, METEAL_38050.
(9) Thiamin monophosphate => Thiamin diphosphate. ATP + Thiamin monophosphate <=> ADP + Thiamin diphosphate (R00617, EC 2.7.4.16). Catalysed by thiamine-monophosphate kinase: thiL (METEAL_14160).

## De novo pyrimidine biosynthesis, glutamine (+ PRPP) => UMP (module M00051, partly present)
(1) L-Glutamine => Carbamoyl phosphate. 2 ATP + L-Glutamine + HCO3- + H2O <=> 2 ADP + Orthophosphate + L-Glutamate + Carbamoyl phosphate (R00575, EC 6.3.5.5). Catalysed by carbamoyl-phosphate synthase large subunit: METEAL_03990, METEAL_30300; carbamoyl-phosphate synthase small subunit: carA (METEAL_30290).
(2) Carbamoyl phosphate => N-Carbamoyl-L-aspartate. Carbamoyl phosphate + L-Aspartate <=> Orthophosphate + N-Carbamoyl-L-aspartate (R01397, EC 2.1.3.2). Catalysed by aspartate carbamoyltransferase catalytic subunit: pyrB (METEAL_36190).
(3) N-Carbamoyl-L-aspartate => (S)-Dihydroorotate. (S)-Dihydroorotate + H2O <=> N-Carbamoyl-L-aspartate (R01993, EC 3.5.2.3). Catalysed by dihydroorotase: pyrC (METEAL_02610).
(4) (S)-Dihydroorotate => Orotate. (S)-Dihydroorotate + Fumarate <=> Orotate + Succinate (R01867, EC 1.3.98.1). Catalysed by dihydroorotate dehydrogenase (fumarate): METEAL_29980. Alternatively: (S)-Dihydroorotate + Quinone <=> Orotate + Hydroquinone (R01868, EC 1.3.5.2). Catalysed by dihydroorotate dehydrogenase: pyrD (METEAL_21580).
(5) Orotate + 5-Phospho-alpha-D-ribose 1-diphosphate => Orotidine 5'-phosphate. Orotidine 5'-phosphate + Diphosphate <=> Orotate + 5-Phospho-alpha-D-ribose 1-diphosphate (R01870, EC 2.4.2.10). Catalysed by orotate phosphoribosyltransferase: pyrE (METEAL_37950).
(6) Orotidine 5'-phosphate => UMP. Orotidine 5'-phosphate <=> UMP + CO2 (R00965, EC 4.1.1.23). Catalysed by orotidine-5'-phosphate decarboxylase: pyrF (METEAL_37210).

## Heme biosynthesis, bacteria, glutamyl-tRNA => coproporphyrin III => heme (module M00926, partly present)
(1) L-Glutamyl-tRNA(Glu) => (S)-4-Amino-5-oxopentanoate. Reaction R04109 (METEAL_31720), as in step 2 of module M00121.
(2) (S)-4-Amino-5-oxopentanoate => 5-Aminolevulinate. Reaction R02272 (hemL), as in step 3 of module M00121.
(3) 5-Aminolevulinate => Porphobilinogen. Reaction R00036 (hemB), as in step 4 of module M00121.
(4) Porphobilinogen => Hydroxymethylbilane. Reaction R00084 (hemC), as in step 5 of module M00121.
(5) Hydroxymethylbilane => Uroporphyrinogen III. Reaction R03165.
(6) Uroporphyrinogen III => Coproporphyrinogen III. Reaction R03197 (hemE), as in step 7 of module M00121.
(7) Coproporphyrinogen III => Coproporphyrin III. Coproporphyrinogen III + 3 Oxygen <=> Coproporphyrin III + 3 Hydrogen peroxide (R04178, EC 1.3.3.15). Catalysed by protoporphyrinogen/coproporphyrinogen III oxidase: METEAL_31640.
(8) Coproporphyrin III => Fe-coproporphyrin III. Fe-coproporphyrin III + 2 H+ <=> Coproporphyrin III + Fe2+ (R11329, EC 4.99.1.9). Catalysed by protoporphyrin/coproporphyrin ferrochelatase: hemH.
(9) Fe-coproporphyrin III => Heme. Reaction R11522.

## Cobalamin biosynthesis, cobyrinate a,c-diamide => cobalamin (module M00122, partly present)
(1) Cob(II)yrinate a,c diamide => Adenosyl cobyrinate a,c diamide. 2 ATP + 2 Cob(II)yrinate a,c diamide + [Reduced NADPH---hemoprotein reductase] <=> 2 Triphosphate + 2 Adenosyl cobyrinate a,c diamide + [Oxidized NADPH---hemoprotein reductase] (R12184, EC 2.5.1.17). Catalysed by cob(I)alamin adenosyltransferase: METEAL_37960.
(2) Adenosyl cobyrinate a,c diamide => Adenosyl cobyrinate hexaamide. Reaction R05225.
(3) Adenosyl cobyrinate hexaamide => Adenosyl cobinamide. Reaction R07302.
(4) Adenosyl cobinamide => Adenosyl cobinamide phosphate. Adenosyl cobinamide + ATP <=> Adenosyl cobinamide phosphate + ADP (R05221, EC 2.7.1.156). Catalysed by adenosylcobinamide kinase / adenosylcobinamide-phosphate guanylyltransferase: METEAL_00550. Alternatively: Adenosyl cobinamide + GTP <=> Adenosyl cobinamide phosphate + GDP (R06558, EC 2.7.1.156). Catalysed by adenosylcobinamide kinase / adenosylcobinamide-phosphate guanylyltransferase: METEAL_00550.
(5) Adenosyl cobinamide phosphate => Adenosine-GDP-cobinamide. Adenosyl cobinamide phosphate + GTP <=> Adenosine-GDP-cobinamide + Diphosphate (R05222, EC 2.7.7.62). Catalysed by adenosylcobinamide kinase / adenosylcobinamide-phosphate guanylyltransferase: METEAL_00550.
(6) New starting compound: Dimethylbenzimidazole => N1-(5-Phospho-alpha-D-ribosyl)-5,6-dimethylbenzimidazole. Nicotinate D-ribonucleotide + Dimethylbenzimidazole <=> Nicotinate + N1-(5-Phospho-alpha-D-ribosyl)-5,6-dimethylbenzimidazole + H+ (R04148, EC 2.4.2.21). Catalysed by nicotinate-nucleotide--dimethylbenzimidazole phosphoribosyltransferase: METEAL_00520.
(7) N1-(5-Phospho-alpha-D-ribosyl)-5,6-dimethylbenzimidazole => alpha-Ribazole. Reaction R04594.
(8) Adenosine-GDP-cobinamide + alpha-Ribazole => Cobamide coenzyme. Cobamide coenzyme + GMP <=> Adenosine-GDP-cobinamide + alpha-Ribazole (R05223, EC 2.7.8.26). Catalysed by adenosylcobinamide-GDP ribazoletransferase: cobV (METEAL_00530).

## NAD biosynthesis, aspartate => quinolinate => NAD (module M00115, partly present)
(1) L-Aspartate => Iminoaspartate. L-Aspartate + Oxygen <=> Iminoaspartate + Hydrogen peroxide (R00481, EC 1.4.3.16). Catalysed by L-aspartate oxidase: nadB (METEAL_17500).
(2) Iminoaspartate => Quinolinate. Quinolinate + 2 H2O + Orthophosphate <=> Iminoaspartate + Glycerone phosphate (R04292, EC 2.5.1.72). Catalysed by quinolinate synthase: nadA (METEAL_40290).
(3) Quinolinate => Nicotinate D-ribonucleotide. Nicotinate D-ribonucleotide + Diphosphate + CO2 <=> Quinolinate + 5-Phospho-alpha-D-ribose 1-diphosphate (R03348, EC 2.4.2.19). Catalysed by nicotinate-nucleotide pyrophosphorylase (carboxylating): nadC (METEAL_25600).
(4) Nicotinate D-ribonucleotide => Deamino-NAD+. Reaction R03005.
(5) Deamino-NAD+ => NAD+. ATP + Deamino-NAD+ + Ammonia <=> AMP + Diphosphate + NAD+ (R00189, EC 6.3.1.5). Catalysed by NAD+ synthase: nadE1 (METEAL_33000). Alternatively: ATP + Deamino-NAD+ + L-Glutamine + H2O <=> AMP + Diphosphate + NAD+ + L-Glutamate (R00257, EC 6.3.5.1). Catalysed by NAD+ synthase (glutamine-hydrolysing): METEAL_13250.

## Menaquinone biosynthesis, modified futalosine pathway (module M00931, partly present)
(1) Chorismate => 3-[(1-Carboxyvinyl)oxy]benzoate. Chorismate <=> 3-[(1-Carboxyvinyl)oxy]benzoate + H2O (R10666, EC 4.2.1.151). Catalysed by chorismate dehydratase: mqnA (METEAL_22400).
(2) 3-[(1-Carboxyvinyl)oxy]benzoate => 6-Amino-6-deoxyfutalosine. S-Adenosyl-L-methionine + 3-[(1-Carboxyvinyl)oxy]benzoate + H2O <=> 6-Amino-6-deoxyfutalosine + L-Methionine + HCO3- (R10667, EC 2.5.1.120). Catalysed by aminodeoxyfutalosine synthase: mqnE (METEAL_16010).
(3) 6-Amino-6-deoxyfutalosine => Dehypoxanthine futalosine. Reaction R10668.
(4) Dehypoxanthine futalosine => Cyclic dehypoxanthine futalosine. Dehypoxanthine futalosine + S-Adenosyl-L-methionine <=> Cyclic dehypoxanthine futalosine + 5'-Deoxyadenosine + L-Methionine (R08588, EC 1.21.98.1). Catalysed by cyclic dehypoxanthinyl futalosine synthase: mqnC (METEAL_22090).
(5) Cyclic dehypoxanthine futalosine => 1,4-Dihydroxy-6-naphthoate. Cyclic dehypoxanthine futalosine <=> 1,4-Dihydroxy-6-naphthoate + Glycerone (R08589, EC 4.1.99.29). Catalysed by 5,8-dihydroxy-2-naphthoate synthase: mqnD (METEAL_30170).

## Further reactions
* (1R,6R)-6-Hydroxy-2-succinylcyclohexa-2,4-diene-1-carboxylate => 2-Succinylbenzoate. 2-Succinylbenzoate + H2O <=> (1R,6R)-6-Hydroxy-2-succinylcyclohexa-2,4-diene-1-carboxylate (R04031, EC 4.2.1.113). Catalysed by o-succinylbenzoate synthase: menC (METEAL_24740).
* 1,4-Dihydroxy-2-naphthoyl-CoA => 1,4-Dihydroxy-2-naphthoate. 1,4-Dihydroxy-2-naphthoyl-CoA + H2O <=> 1,4-Dihydroxy-2-naphthoate + CoA (R07262, EC 3.1.2.28). Catalysed by 1,4-dihydroxy-2-naphthoyl-CoA hydrolase: METEAL_29160.
* 1,4-Dihydroxy-2-naphthoate + all-trans-Polyprenyl diphosphate => Demethylmenaquinol. all-trans-Polyprenyl diphosphate + 1,4-Dihydroxy-2-naphthoate <=> Demethylmenaquinol + Diphosphate + CO2 (R10757, EC 2.5.1.74). Catalysed by 1,4-dihydroxy-2-naphthoate polyprenyltransferase: menA (METEAL_32890).
* Demethylmenaquinol => Menaquinol. Demethylmenaquinol + S-Adenosyl-L-methionine <=> Menaquinol + S-Adenosyl-L-homocysteine (R09736, EC 2.1.1.163). Catalysed by demethylmenaquinone methyltransferase / 2-methoxy-6-polyprenyl-1,4-benzoquinol methylase: menG (METEAL_34010).
* 4-Hydroxybenzoate + all-trans-Polyprenyl diphosphate => 4-Hydroxy-3-polyprenylbenzoate. all-trans-Polyprenyl diphosphate + 4-Hydroxybenzoate <=> 4-Hydroxy-3-polyprenylbenzoate + Diphosphate (R05000, EC 2.5.1.39). Catalysed by 4-hydroxybenzoate polyprenyltransferase: METEAL_28770.
* 4-Hydroxy-3-polyprenylbenzoate => 2-Polyprenylphenol. 2-Polyprenylphenol + CO2 <=> 4-Hydroxy-3-polyprenylbenzoate (R04985, EC 4.1.1.98). Catalysed by 4-hydroxy-3-polyprenylbenzoate decarboxylase: METEAL_00130; flavin prenyltransferase: METEAL_09710, ubiX_1 (METEAL_09850).
* 2-Methoxy-6-all-trans-polyprenyl-1,4-benzoquinol => 5-Methoxy-2-methyl-3-(all-trans-polyprenyl)benzene-1,4-diol. S-Adenosyl-L-methionine + 2-Methoxy-6-all-trans-polyprenyl-1,4-benzoquinol <=> S-Adenosyl-L-homocysteine + 5-Methoxy-2-methyl-3-(all-trans-polyprenyl)benzene-1,4-diol (R09737, EC 2.1.1.201). Catalysed by demethylmenaquinone methyltransferase / 2-methoxy-6-polyprenyl-1,4-benzoquinol methylase: menG.
* 6-(Hydroxymethyl)-7,8-dihydropterin => Dihydropteroate. 6-(Hydroxymethyl)-7,8-dihydropterin + 4-Aminobenzoate <=> Dihydropteroate + H2O (R03066, EC 2.5.1.15). Catalysed by dihydropteroate synthase: METEAL_16710.
* 6-Hydroxymethyl-7,8-dihydropterin diphosphate => Dihydropteroate. 6-Hydroxymethyl-7,8-dihydropterin diphosphate + 4-Aminobenzoate <=> Diphosphate + Dihydropteroate (R03067, EC 2.5.1.15). Catalysed by dihydropteroate synthase: METEAL_16710.
* Dihydropteroate => Dihydrofolate. ATP + Dihydropteroate + L-Glutamate <=> ADP + Orthophosphate + Dihydrofolate (R02237, EC 6.3.2.12, 6.3.2.17). Catalysed by dihydrofolate synthase / folylpolyglutamate synthase: folC (METEAL_41630).
* D-Glucose 1-phosphate => UDP-glucose. UTP + D-Glucose 1-phosphate <=> Diphosphate + UDP-glucose (R00289, EC 2.7.7.9). Catalysed by UTP--glucose-1-phosphate uridylyltransferase: METEAL_40570.
* UDP-glucose => UDP-glucuronate. UDP-glucose + H2O + 2 NAD+ <=> UDP-glucuronate + 2 NADH + 2 H+ (R00286, EC 1.1.1.22). Catalysed by UDPglucose 6-dehydrogenase: METEAL_01840, ugd (METEAL_17470).
* 2-Oxo-3-hydroxy-4-phosphobutanoate <=> O-Phospho-4-hydroxy-L-threonine. O-Phospho-4-hydroxy-L-threonine + 2-Oxoglutarate <=> 2-Oxo-3-hydroxy-4-phosphobutanoate + L-Glutamate (R05085, EC 2.6.1.52). Catalysed by phosphoserine aminotransferase: serC (METEAL_12840).
* 3-Amino-2-oxopropyl phosphate => Pyridoxine phosphate. 3-Amino-2-oxopropyl phosphate + 1-Deoxy-D-xylulose 5-phosphate <=> Pyridoxine phosphate + Orthophosphate + 2 H2O (R05838, EC 2.6.99.2). Catalysed by pyridoxine 5-phosphate synthase: pdxJ (METEAL_16690).
* D-4'-Phosphopantothenate => (R)-4'-Phosphopantothenoyl-L-cysteine. CTP + D-4'-Phosphopantothenate + L-Cysteine <=> CMP + Diphosphate + (R)-4'-Phosphopantothenoyl-L-cysteine (R04231, EC 6.3.2.5). Catalysed by phosphopantothenoylcysteine decarboxylase / phosphopantothenate---cysteine ligase: METEAL_16080.
* (R)-4'-Phosphopantothenoyl-L-cysteine => Pantetheine 4'-phosphate. (R)-4'-Phosphopantothenoyl-L-cysteine <=> Pantetheine 4'-phosphate + CO2 (R03269, EC 4.1.1.36). Catalysed by phosphopantothenoylcysteine decarboxylase / phosphopantothenate---cysteine ligase: METEAL_16080.
* Pantetheine 4'-phosphate => Dephospho-CoA. ATP + Pantetheine 4'-phosphate <=> Diphosphate + Dephospho-CoA (R03035, EC 2.7.7.3). Catalysed by pantetheine-phosphate adenylyltransferase: coaD (METEAL_14060).
* Thiamin monophosphate => Thiamine. Thiamin monophosphate + H2O <=> Thiamine + Orthophosphate (R02135, EC 3.1.3.1). Catalysed by alkaline phosphatase: METEAL_38210.
* (2R)-3-Sulfolactate => 3-Sulfopyruvate. (2R)-3-Sulfolactate + NAD+ <=> 3-Sulfopyruvate + NADH + H+ (R07136, EC 1.1.1.337). Catalysed by L-2-hydroxycarboxylate dehydrogenase (NAD+): METEAL_16280.
* Pantothenate => D-4'-Phosphopantothenate. ATP + Pantothenate <=> ADP + D-4'-Phosphopantothenate (R03018, EC 2.7.1.33). Catalysed by type III pantothenate kinase: coaX (METEAL_14300).
* 8-Amino-7-(carboxyamino)nonanoate => Dethiobiotin. 8-Amino-7-(carboxyamino)nonanoate + ATP <=> Dethiobiotin + ADP + Orthophosphate (R12934, EC 6.3.3.3). Catalysed by dethiobiotin synthetase: METEAL_08750.
* L-Glutamate => gamma-L-Glutamyl-L-cysteine. ATP + L-Glutamate + L-Cysteine <=> ADP + Orthophosphate + gamma-L-Glutamyl-L-cysteine (R00894, EC 6.3.2.2). Catalysed by glutamate---cysteine ligase: METEAL_07450.
* 7,8-Dihydroneopterin 3'-triphosphate => 7,8-Dihydroneopterin. 7,8-Dihydroneopterin 3'-triphosphate + 3 H2O <=> 7,8-Dihydroneopterin + 3 Orthophosphate (R04620, EC 3.1.3.1). Catalysed by alkaline phosphatase: METEAL_38210.
* Chorismate => 4-Amino-4-deoxychorismate. Chorismate + L-Glutamine <=> 4-Amino-4-deoxychorismate + L-Glutamate (R01716, EC 2.6.1.85). Catalysed by para-aminobenzoate synthetase component I: METEAL_29310.
* Phylloquinone => Phylloquinol. Phylloquinone + NADH + H+ <=> Phylloquinol + NAD+ (R03816, EC 1.6.5.2). Catalysed by NAD(P)H dehydrogenase (quinone): METEAL_27730.
* GTP => 7,8-Dihydroneopterin 3'-triphosphate. GTP + H2O <=> 7,8-Dihydroneopterin 3'-triphosphate + Formate (R00424, EC 3.5.4.16). Catalysed by GTP cyclohydrolase IA: folE (METEAL_09880).
* 7,8-Dihydroneopterin 3'-triphosphate => 6-Pyruvoyltetrahydropterin. 7,8-Dihydroneopterin 3'-triphosphate <=> 6-Pyruvoyltetrahydropterin + Triphosphate (R04286, EC 4.2.3.12). Catalysed by 6-pyruvoyltetrahydropterin/6-carboxytetrahydropterin synthase: METEAL_00780, METEAL_03770.
* 4-Methyl-5-(2-phosphooxyethyl)thiazole + 4-Amino-5-hydroxymethyl-2-methylpyrimidine diphosphate => Thiamin monophosphate. 4-Amino-5-hydroxymethyl-2-methylpyrimidine diphosphate + 4-Methyl-5-(2-phosphooxyethyl)thiazole <=> Diphosphate + Thiamin monophosphate (R03223, EC 2.5.1.3). Catalysed by thiamine-phosphate pyrophosphorylase: thiE-2, METEAL_25710, METEAL_38050.
* Menaquinone => Menaquinol. Menaquinone + H+ + NADH <=> Menaquinol + NAD+ (R02964, EC 1.6.5.2). Catalysed by NAD(P)H dehydrogenase (quinone): METEAL_27730.
* NAD+ => NADP+. ATP + NAD+ <=> ADP + NADP+ (R00104, EC 2.7.1.23). Catalysed by NAD+ kinase: nadK (METEAL_17710).
* Tetrahydrofolate <=> THF-L-glutamate. ATP + Tetrahydrofolate + L-Glutamate <=> ADP + Orthophosphate + THF-L-glutamate (R00942, EC 6.3.2.17). Catalysed by dihydrofolate synthase / folylpolyglutamate synthase: folC.
* 4-Amino-5-hydroxymethyl-2-methylpyrimidine => 4-Amino-2-methyl-5-(phosphooxymethyl)pyrimidine. ATP + 4-Amino-5-hydroxymethyl-2-methylpyrimidine <=> ADP + 4-Amino-2-methyl-5-(phosphooxymethyl)pyrimidine (R03471, EC 2.7.1.49). Catalysed by hydroxymethylpyrimidine/phosphomethylpyrimidine kinase: thiD.
* 5-(2-Hydroxyethyl)-4-methylthiazole => 4-Methyl-5-(2-phosphooxyethyl)thiazole. ATP + 5-(2-Hydroxyethyl)-4-methylthiazole <=> ADP + 4-Methyl-5-(2-phosphooxyethyl)thiazole (R04448, EC 2.7.1.50). Catalysed by hydroxyethylthiazole kinase: thiM (METEAL_19560).
* Enzyme N6-(dihydrolipoyl)lysine <=> Enzyme N6-(lipoyl)lysine. Enzyme N6-(dihydrolipoyl)lysine + NAD+ <=> Enzyme N6-(lipoyl)lysine + NADH + H+ (R07618, EC 1.8.1.4). Catalysed by dihydrolipoyl dehydrogenase: METEAL_39320.
* L-Methionine => S-Adenosyl-L-methionine. Orthophosphate + Diphosphate + S-Adenosyl-L-methionine <=> ATP + L-Methionine + H2O (R00177, EC 2.5.1.6). Catalysed by S-adenosylmethionine synthetase: metK_1 (METEAL_31560), metK_2 (METEAL_34530).
* Cob(I)alamin => Cobamide coenzyme. ATP + Cob(I)alamin <=> Triphosphate + Cobamide coenzyme (R01492, EC 2.5.1.17). Catalysed by cob(I)alamin adenosyltransferase: METEAL_37960.
* Biopterin => Tetrahydrobiopterin. Tetrahydrobiopterin + 2 NADP+ <=> Biopterin + 2 NADPH + 2 H+ (R01812, EC 1.5.1.33). Catalysed by pteridine reductase: METEAL_29560.
* 3-(4-Hydroxyphenyl)pyruvate => Homogentisate. 3-(4-Hydroxyphenyl)pyruvate + Oxygen <=> Homogentisate + CO2 (R02521, EC 1.13.11.27). Catalysed by 4-hydroxyphenylpyruvate dioxygenase: METEAL_12160.
* L-Cysteine => [Enzyme]-S-sulfanylcysteine. [Enzyme]-cysteine + L-Cysteine <=> [Enzyme]-S-sulfanylcysteine + L-Alanine (R07460, EC 2.8.1.7). Catalysed by cysteine desulfurase: nifS (METEAL_28350), METEAL_31910.
* Reduced FMN => Dimethylbenzimidazole. Reduced FMN + Oxygen <=> Dimethylbenzimidazole + D-Erythrose 4-phosphate + H2O (R09083, EC 1.13.11.79). Catalysed by 5,6-dimethylbenzimidazole synthase: METEAL_00560.
* Biopterin => 7,8-Dihydrobiopterin. 7,8-Dihydrobiopterin + NADP+ <=> Biopterin + NADPH + H+ (R12644, EC 1.5.1.33). Catalysed by pteridine reductase: METEAL_29560.
* 7,8-Dihydrobiopterin => Tetrahydrobiopterin. Tetrahydrobiopterin + NADP+ <=> 7,8-Dihydrobiopterin + NADPH + H+ (R11765, EC 1.5.1.33). Catalysed by pteridine reductase: METEAL_29560.
* THF-polyglutamate <=> THF-polyglutamate. ATP + THF-polyglutamate(n) + L-Glutamate <=> ADP + Orthophosphate + THF-polyglutamate(n+1) (R04241, EC 6.3.2.17). Catalysed by dihydrofolate synthase / folylpolyglutamate synthase: folC.

## Other genes on the map
* folK (METEAL_03710): 2-amino-4-hydroxy-6-hydroxymethyldihydropteridine diphosphokinase [K00950; EC 2.7.6.3]

## Modules complete in this genome
* Adenine ribonucleotide biosynthesis, IMP => ADP,ATP (M00049)
* Pyrimidine ribonucleotide biosynthesis, UMP => UDP/UTP,CDP/CTP (M00052)
* C1-unit interconversion, prokaryotes (M00140)
* Pantothenate biosynthesis, valine/L-aspartate => pantothenate (M00119)
* Biotin biosynthesis, pimeloyl-ACP/CoA => biotin (M00123)
* Pimeloyl-ACP biosynthesis, BioC-BioH pathway, malonyl-ACP => pimeloyl-ACP (M00572)
* Lipoic acid biosynthesis, plants and bacteria, octanoyl-ACP => dihydrolipoyl-E2/H (M00881)
* Molybdenum cofactor biosynthesis, GTP => molybdenum cofactor (M00880)
